One subsystem of Integrated_model_2008_MOPS_glycerol_lb1000_GPR_C0063_bio037 (medeirosfilho1/Integration-paeruginosa), a genome-scale metabolic model of Pseudomonas aeruginosa PAO1: 45 reactions.
The model file names no subsystems; reactions are grouped by the subsystem or pathway that their identifiers have in BiGG, VMH, KEGG or MetaCyc, so a group may be only a fragment of its pathway.

1. Carbamoyl-phosphate synthase (glutamine-hydrolysing), EC 6.3.5.5
   2 ATP C10H12N5O13P3 + L-Glutamine + H2O + Bicarbonate -> 2 ADP C10H12N5O10P2 + Carbamoyl phosphate + L-Glutamate + 2 H+ + Phosphate  (cytosol)

2. Ornithine carbamoyltransferase, EC 2.1.3.3
   Carbamoyl phosphate + L Ornithine C5H13N2O2 -> L-Citrulline + H+ + Phosphate  (cytosol)

3. Argininosuccinate synthase, EC 6.3.4.5
   L-Aspartate + ATP C10H12N5O13P3 + L-Citrulline -> AMP C10H12N5O7P + N(omega)-(L-Arginino)succinate + H+ + Diphosphate  (cytosol)

4. Argininosuccinate lyase, EC 4.3.2.1
   N(omega)-(L-Arginino)succinate -> L-Arginine + Fumarate  (cytosol)

5. Arginine decarboxylase, EC 4.1.1.19
   L-Arginine + H+ -> Agmatine + CO2  (cytosol)

6. Agmatinase, EC 3.5.3.11
   Agmatine + H2O -> Putrescine + Urea CH4N2O  (cytosol)

7. Putrescine Transaminase, EC 2.6.1.29, 2.6.1.82
   2-Oxoglutarate + Putrescine -> 4-Aminobutanal + L-Glutamate  (cytosol)

8. Aminobutyraldehyde dehydrogenase, EC 1.2.1.-, 1.2.1.19, 1.2.1.3
   4-Aminobutanal + H2O + NAD+ -> 4-Aminobutanoate + 2 H+ + NADH  (cytosol)

9. 4-aminobutyrate transaminase, EC 2.6.1.19
   4-Aminobutanoate + 2-Oxoglutarate -> L-Glutamate + Succinic semialdehyde  (cytosol)

10. N-acetylglutamate synthase, EC 2.3.1.1
   Acetyl-CoA + L-Glutamate -> N-Acetyl-L-glutamate + CoA + H+  (cytosol)

11. Acetylglutamate kinase, EC 2.7.2.8
   N-Acetyl-L-glutamate + ATP C10H12N5O13P3 -> N-Acetyl-L-glutamyl 5-phosphate + ADP C10H12N5O10P2  (cytosol)

12. N-acetyl-g-glutamyl-phosphate reductase, EC 1.2.1.38
   N-Acetyl-L-glutamyl 5-phosphate + H+ + NADPH -> N-Acetyl-L-glutamate 5-semialdehyde + NADP+ + Phosphate  (cytosol)

13. Acetylornithine transaminase, EC 2.6.1.11
   N-Acetyl-L-glutamate 5-semialdehyde + L-Glutamate -> N2-Acetyl-L-ornithine + 2-Oxoglutarate  (cytosol)

14. Acetylornithine deacetylase, EC 3.5.1.14, 3.5.1.16
   N2-Acetyl-L-ornithine + H2O -> Acetate + L Ornithine C5H13N2O2  (cytosol)

15. Ornithine carbamoyltransferase, EC 2.1.3.3
   Carbamoyl phosphate + L Ornithine C5H13N2O2 -> L-Citrulline + H+ + Phosphate  (cytosol)

16. Ornithine carbamoyltransferase, EC 2.1.3.3
   L-Citrulline + H+ + Phosphate -> Carbamoyl phosphate + L Ornithine C5H13N2O2  (cytosol)

17. Ornithine Decarboxylase, EC 4.1.1.17
   H+ + L Ornithine C5H13N2O2 -> CO2 + Putrescine  (cytosol)

18. Spermidine synthase, EC 2.5.1.16
   S-Adenosylmethioninamine + Putrescine -> 5-Methylthioadenosine + H+ + Spermidine  (cytosol)

19. 5  methylthioadenosine phosphorylase, EC 2.4.2.28
   5-Methylthioadenosine + Phosphate -> 5-Methylthio-5-deoxy-D-ribose 1-phosphate + Adenine  (cytosol)

20. 5-methylthioribose-1-phosphate isomerase, EC 5.3.1.23
   5-Methylthio-5-deoxy-D-ribose 1-phosphate -> 5-Methylthio-5-deoxy-D-ribulose 1-phosphate  (cytosol)

21. 5-Methylthio-5-deoxy-D-ribulose 1-phosphate dehydratase, EC 4.2.1.109
   5-Methylthio-5-deoxy-D-ribulose 1-phosphate -> 2,3-diketo-5-methylthio-1-phosphopentane + H2O  (cytosol)

22. 5-methylthioribose-1-phosphate isomerase, EC 5.3.1.23
   5-Methylthio-5-deoxy-D-ribulose 1-phosphate -> 5-Methylthio-5-deoxy-D-ribose 1-phosphate  (cytosol)

23. Ornithine Decarboxylase, EC 4.1.1.17
   H+ + L Ornithine C5H13N2O2 -> CO2 + Putrescine  (cytosol)

24. Ornithine transaminase, EC 2.6.1.13
   2-Oxoglutarate + L Ornithine C5H13N2O2 -> L-Glutamate + L-Glutamate 5-semialdehyde  (cytosol)

25. L-glutamate 5-semialdehyde dehydratase (spontaneous)
   L-Glutamate 5-semialdehyde -> 1-Pyrroline-5-carboxylate + H+ + H2O  (cytosol)

26. Pyrroline-5-carboxylate reductase, EC 1.5.1.2
   1-Pyrroline-5-carboxylate + 2 H+ + NADPH -> NADP+ + L-Proline  (cytosol)

27. L-glutamate 5-semialdehyde dehydratase (spontaneous)
   1-Pyrroline-5-carboxylate + H+ + H2O -> L-Glutamate 5-semialdehyde  (cytosol)

28. Glutamate 5-kinase, EC 2.7.2.11
   ATP C10H12N5O13P3 + L-Glutamate -> ADP C10H12N5O10P2 + L-Glutamate 5-phosphate  (cytosol)

29. Glutamate-5-semialdehyde dehydrogenase, EC 1.2.1.41
   L-Glutamate 5-phosphate + H+ + NADPH -> L-Glutamate 5-semialdehyde + NADP+ + Phosphate  (cytosol)

30. Ornithine carbamoyltransferase, EC 2.1.3.3
   L-Citrulline + H+ + Phosphate -> Carbamoyl phosphate + L Ornithine C5H13N2O2  (cytosol)

31. Acetylornithine transaminase, EC 2.6.1.11
   N2-Acetyl-L-ornithine + 2-Oxoglutarate -> N-Acetyl-L-glutamate 5-semialdehyde + L-Glutamate  (cytosol)

32. N-acetyl-g-glutamyl-phosphate reductase, EC 1.2.1.38
   N-Acetyl-L-glutamate 5-semialdehyde + NADP+ + Phosphate -> N-Acetyl-L-glutamyl 5-phosphate + H+ + NADPH  (cytosol)

33. N-acetylornithine deacetylase
   N-Acetyl-L-glutamate 5-semialdehyde + H2O -> Acetate + L-Glutamate 5-semialdehyde  (cytosol)

34. Succinate-semialdehyde dehydrogenase (NAD), EC 1.2.1.16, 1.2.1.24
   H2O + NAD+ + Succinic semialdehyde -> 2 H+ + NADH + Succinate  (cytosol)

35. Succinate-semialdehyde dehydrogenase (NADP), EC 1.2.1.16, 1.2.1.79
   2 H+ + NADPH + Succinate -> H2O + NADP+ + Succinic semialdehyde  (cytosol)

36. Succinate-semialdehyde dehydrogenase (NADP), EC 1.2.1.16, 1.2.1.79
   H2O + NADP+ + Succinic semialdehyde -> 2 H+ + NADPH + Succinate  (cytosol)

37. Aminobutyraldehyde dehydrogenase, EC 1.2.1.-, 1.2.1.19, 1.2.1.3
   4-Aminobutanal + H2O + NAD+ -> 4-Aminobutanoate + 2 H+ + NADH  (cytosol)

38. Agmatinase, EC 3.5.3.11
   Agmatine + H2O -> Putrescine + Urea CH4N2O  (cytosol)

39. Arginine decarboxylase, EC 4.1.1.19
   L-Arginine + H+ -> Agmatine + CO2  (cytosol)

40. Arginine decarboxylase, EC 4.1.1.19
   L-Arginine + H+ -> Agmatine + CO2  (cytosol)

41. Argininosuccinate lyase, EC 4.3.2.1
   L-Arginine + Fumarate -> N(omega)-(L-Arginino)succinate  (cytosol)

42. Succinylglutamate desuccinylase, EC 3.5.1.96
   H2O + N2-Succinyl-L-glutamate -> L-Glutamate + Succinate  (cytosol)

43. 2-keto-4-methylthiobutyrate transamination
   2-keto-4-methylthiobutyrate + L-Phenylalanine -> 2oxtp + L-Methionine  (cytosol)

44. Adenosylmethionine decarboxylase, EC 4.1.1.50
   S-Adenosyl-L-methionine + H+ -> S-Adenosylmethioninamine + CO2  (cytosol)

45. Adenosylmethionine decarboxylase, EC 4.1.1.50
   S-Adenosylmethioninamine + CO2 -> S-Adenosyl-L-methionine + H+  (cytosol)

Subsystem: Arginine and proline metabolism